One subsystem of GCM_P1_P5 (itsamit/GCM), a genome-scale metabolic model of an organism or community that the file does not name: 18 reactions and 10 genes.
The model file names no subsystems; reactions are grouped by the subsystem or pathway that their identifiers have in BiGG, VMH, KEGG or MetaCyc, so a group may be only a fragment of its pathway.

- D-Ribulose5-phosphate → Formate + 3-4-dihydroxy-2-butanone4-phosphate + H+ in the c0bsp. D ribulose 5 phosphate formate lyase L 3 4 dihydroxybutan 2 one 4 phosphate forming (EC 4.1.99.12), encoded by fig|6666666.1000596.peg.1406 and fig|6666666.1000596.peg.1406.
- 4--1-D-Ribitylamino-5-aminouracil + 3-4-dihydroxy-2-butanone4-phosphate ⇌ 6-7-Dimethyl-8--1-D-ribityllumazine + 2 H2O + Phosphate + H+ in the c0bsp. 5 amino 6 D ribitylaminouracil butanedionetransferase (EC 2.5.1.78), encoded by fig|6666666.1000596.peg.1405.
- H+ + 2 6-7-Dimethyl-8--1-D-ribityllumazine → Riboflavin + 4--1-D-Ribitylamino-5-aminouracil in the c0bsp. 6 7 Dimethyl 8 1 D ribityllumazine 6 7 dimethyl 8 1 D ribityllumazine 2 3 butanediyltransferase (EC 2.5.1.9), encoded by fig|6666666.1000596.peg.1407.
- ATP + Riboflavin ⇌ ADP + FMN + H+ in the c0bsp. ATP:riboflavin 5'-phosphotransferase (EC 2.7.1.26), encoded by fig|6666666.1000596.peg.613 and fig|6666666.1000596.peg.613.
- ATP + FMN → PPi + FAD in the c0bsp. ATP:FMN adenylyltransferase (EC 2.7.7.2), encoded by fig|6666666.1000596.peg.613 and fig|6666666.1000596.peg.613.
- 3 H2O + GTP → 2,5-Diamino-6-(5'-phosphoribosylamino)-4-pyrimidineone + PPi + Formate + 3 H+ in the c0bsp. GTP 7 8 8 9 dihydrolase diphosphate forming (EC 3.5.4.25), encoded by fig|6666666.1000596.peg.1406.
- H2O + H+ + 2,5-Diamino-6-(5'-phosphoribosylamino)-4-pyrimidineone → 5-Amino-6--5-phosphoribosylaminouracil + NH3 in the c0bsp. 2 5 Diamino 6 hydroxy 4 5 phosphoribosylamino pyrimidine 2 aminohydrolase (EC 3.5.4.26), encoded by fig|6666666.1000596.peg.1408 and fig|6666666.1000596.peg.1408.
- 5-Amino-6--5-phosphoribitylaminouracil + NADP ⇌ NADPH + H+ + 5-Amino-6--5-phosphoribosylaminouracil in the c0bsp. 5-amino-6-(5-phosphoribitylamino)uracil:NADP+ 1'-oxidoreductase (EC 1.1.1.193), encoded by fig|6666666.1000596.peg.1408 or fig|6666666.1000596.peg.1408.
- H2O + 5-Amino-6--5-phosphoribitylaminouracil → 4--1-D-Ribitylamino-5-aminouracil + Phosphate in the c0bsp. pyrimidine phosphatase (EC 3.1.3.-, 3.1.3.104), encoded by unknown gene.
- D-Ribulose5-phosphate → Formate + 3-4-dihydroxy-2-butanone4-phosphate + H+ in the c0ml. D ribulose 5 phosphate formate lyase L 3 4 dihydroxybutan 2 one 4 phosphate forming (EC 4.1.99.12), encoded by fig|6666666.1000594.peg.2214 and fig|6666666.1000594.peg.2214.
- 4--1-D-Ribitylamino-5-aminouracil + 3-4-dihydroxy-2-butanone4-phosphate ⇌ 6-7-Dimethyl-8--1-D-ribityllumazine + 2 H2O + Phosphate + H+ in the c0ml. 5 amino 6 D ribitylaminouracil butanedionetransferase (EC 2.5.1.78), encoded by fig|6666666.1000594.peg.2213.
- H+ + 2 6-7-Dimethyl-8--1-D-ribityllumazine → Riboflavin + 4--1-D-Ribitylamino-5-aminouracil in the c0ml. 6 7 Dimethyl 8 1 D ribityllumazine 6 7 dimethyl 8 1 D ribityllumazine 2 3 butanediyltransferase (EC 2.5.1.9), encoded by fig|6666666.1000594.peg.2215.
- ATP + Riboflavin ⇌ FMN + ADP + H+ in the c0ml. ATP:riboflavin 5'-phosphotransferase (EC 2.7.1.26), encoded by fig|6666666.1000594.peg.165 and fig|6666666.1000594.peg.165.
- ATP + FMN → PPi + FAD in the c0ml. ATP:FMN adenylyltransferase (EC 2.7.7.2), encoded by fig|6666666.1000594.peg.165 and fig|6666666.1000594.peg.165.
- 3 H2O + GTP → 2,5-Diamino-6-(5'-phosphoribosylamino)-4-pyrimidineone + PPi + Formate + 3 H+ in the c0ml. GTP 7 8 8 9 dihydrolase diphosphate forming (EC 3.5.4.25), encoded by fig|6666666.1000594.peg.2214.
- H2O + H+ + 2,5-Diamino-6-(5'-phosphoribosylamino)-4-pyrimidineone → 5-Amino-6--5-phosphoribosylaminouracil + NH3 in the c0ml. 2 5 Diamino 6 hydroxy 4 5 phosphoribosylamino pyrimidine 2 aminohydrolase (EC 3.5.4.26), encoded by fig|6666666.1000594.peg.2216 and fig|6666666.1000594.peg.2216.
- 5-Amino-6--5-phosphoribitylaminouracil + NADP ⇌ NADPH + H+ + 5-Amino-6--5-phosphoribosylaminouracil in the c0ml. 5-amino-6-(5-phosphoribitylamino)uracil:NADP+ 1'-oxidoreductase (EC 1.1.1.193), encoded by fig|6666666.1000594.peg.2216 or fig|6666666.1000594.peg.2216.
- H2O + 5-Amino-6--5-phosphoribitylaminouracil → 4--1-D-Ribitylamino-5-aminouracil + Phosphate in the c0ml. pyrimidine phosphatase (EC 3.1.3.-, 3.1.3.104), encoded by unknown gene.

Subsystem: Riboflavin metabolism